Cardiolipin Biosynthesis CL(a-13:0/a-13:0/a-13:0/i-13:0) (SMP0043669, PW044573)

Organism: Homo sapiens
Category: Disease

Summary:
Cardiolipin (CL) is an important component of the inner mitochondrial membrane where it constitutes about 20% of the total lipid composition. It is essential for the optimal function of numerous enzymes that are involved in mitochondrial energy metabolism. (Wikipedia) Cardiolipin biosynthesis occurs mainly in the mitochondria, but there also exists an alternative synthesis route for CDP-diacylglycerol that takes place in the endoplasmic reticulum. This second route may supplement this pathway. All membrane-localized enzymes are coloured dark green in the image. First, dihydroxyacetone phosphate (or glycerone phosphate) from glycolysis is used by the cytosolic enzyme glycerol-3-phosphate dehydrogenase [NAD(+)] to synthesize sn-glycerol 3-phosphate. Second, the mitochondrial outer membrane enzyme glycerol-3-phosphate acyltransferase esterifies an acyl-group to the sn-1 position of sn-glycerol 3-phosphate to form 1-acyl-sn-glycerol 3-phosphate (lysophosphatidic acid or LPA). Third, the enzyme 1-acyl-sn-glycerol-3-phosphate acyltransferase converts LPA into phosphatidic acid (PA or 1,2-diacyl-sn-glycerol 3-phosphate) by esterifying an acyl-group to the sn-2 position of the glycerol backbone. PA is then transferred to the inner mitochondrial membrane to continue cardiolipin synthesis. Fourth, magnesium-dependent phosphatidate cytidylyltransferase catalyzes the conversion of PA into CDP-diacylglycerol. Fifth, CDP-diacylglycerol--glycerol-3-phosphate 3-phosphatidyltransferase synthesizes phosphatidylglycerophosphate (PGP). Sixth, phosphatidylglycerophosphatase and protein-tyrosine phosphatase dephosphorylates PGP to form phosphatidylglycerol (PG). Last, cardiolipin synthase catalyzes the synthesis of cardiolipin by transferring a phosphatidyl group from a second CDP-diacylglycerol to PG. It requires a divalent metal cation cofactor. Newly synthesized cardiolipins undergo remodeling, a process carried out by the enzyme tafazzin. A mutated tafazzin gene disrupts this post-synthetic remodeling and causes Barth syndrome (BTHS), an X-linked human disease (PMID: 16973164). BTHS patients seem to lack acyl specificity and consequently, many potential cardiolipin species can exist (PMID: 16226238).

Reactions:
1. NADH + Dihydroxyacetone phosphate + Hydrogen Ion => NAD + Glycerol 3-phosphate; enzyme: Glycerol-3-phosphate dehydrogenase [NAD(+)], cytoplasmic (GPD1)
2. Anteisotridecanoyl-CoA + Glycerol 3-phosphate => Coenzyme A + LPA(a-13:0/0:0); enzyme: Glycerol-3-phosphate acyltransferase 1, mitochondrial (GPAM)
3. Anteisotridecanoyl-CoA + LPA(a-13:0/0:0) => Coenzyme A + PA(a-13:0/a-13:0); enzyme: 1-acyl-sn-glycerol-3-phosphate acyltransferase epsilon (AGPAT5)
4. Cytidine triphosphate + PA(a-13:0/a-13:0) => CDP-DG(a-13:0/a-13:0) + Pyrophosphate; enzyme: Phosphatidate cytidylyltransferase 2 (CDS2); EC 2.7.7.41
5. CDP-DG(a-13:0/a-13:0) + Glycerol 3-phosphate => Cytidine monophosphate + PGP(a-13:0/a-13:0); enzyme: CDP-diacylglycerol--glycerol-3-phosphate 3-phosphatidyltransferase, mitochondrial (PGS1); EC 2.7.8.5
6. Water + PGP(a-13:0/a-13:0) => Phosphate + PG(a-13:0/a-13:0); enzyme: Phosphatidylglycerophosphatase and protein-tyrosine phosphatase 1 (PTPMT1)
7. CDP-DG(a-13:0/i-13:0) + PG(a-13:0/a-13:0) => Cytidine monophosphate + CL(a-13:0/a-13:0/a-13:0/i-13:0); enzyme: Cardiolipin synthase (CRLS1)

Linked pathways:
Glycolysis via Dihydroxyacetone phosphate

Proteins:
Phosphatidate cytidylyltransferase 2 (CDS2, O95674); Cardiolipin synthase (CRLS1, Q9UJA2); CDP-diacylglycerol--glycerol-3-phosphate 3-phosphatidyltransferase, mitochondrial (PGS1, Q32NB8); Glycerol-3-phosphate acyltransferase 1, mitochondrial (GPAM, Q9HCL2); Glycerol-3-phosphate dehydrogenase [NAD(+)], cytoplasmic (GPD1, P21695); Phosphatidylglycerophosphatase and protein-tyrosine phosphatase 1 (PTPMT1, Q8WUK0); 1-acyl-sn-glycerol-3-phosphate acyltransferase epsilon (AGPAT5, Q9NUQ2)

Metabolites:
Anteisotridecanoyl-CoA; CDP-DG(a-13:0/a-13:0); CDP-DG(a-13:0/i-13:0); CL(a-13:0/a-13:0/a-13:0/i-13:0); Coenzyme A; Cytidine monophosphate; Cytidine triphosphate; Dihydroxyacetone phosphate; Glycerol 3-phosphate; Hydrogen Ion; LPA(a-13:0/0:0); NAD; NADH; PA(a-13:0/a-13:0); PG(a-13:0/a-13:0); PGP(a-13:0/a-13:0); Phosphate; Pyrophosphate; Water

References:
PMID 16678169, PMID 21173190, PMID 22409430, PMID 18238778, PMID 16460752, PMID 24549054, PMID 7772607, PMID 14702039, PMID 17974005